Alanine and Aspartate Metabolism in an organism or community that the file does not name
Subsystem of CHCC4895 (Chrats-Melkonian/mi_cheese), a genome-scale metabolic model of an organism or community that the file does not name. It holds 6 reactions and 7 genes.
The model file names no subsystems; reactions are grouped by the subsystem or pathway that their identifiers have in BiGG, VMH, KEGG or MetaCyc, so a group may be only a fragment of its pathway.

1. Alanine racemase, EC 5.1.1.1
   L-Alanine <-> D-Alanine  (cytosol)
   Genes: CHCC4895_ID_5_203

2. L-alanine transaminase, EC 2.6.1.2
   2-Oxoglutarate + L-Alanine <-> L-Glutamate + Pyruvate  (cytosol)
   Genes: CHCC4895_ID_5_116

3. Aspartate transaminase, EC 2.6.1.1
   2-Oxoglutarate + L-Aspartate <-> L-Glutamate + Oxaloacetate  (cytosol)
   Genes: CHCC4895_ID_22_26 or CHCC4895_ID_36_4 or CHCC4895_ID_5_116

4. L-asparaginase, EC 3.5.1.38
   L-Asparagine + H2O -> L-Aspartate + Ammonium  (cytosol)
   Genes: CHCC4895_ID_5_201

5. Asparagine synthase (glutamine-hydrolysing), EC 6.3.5.4
   L-Aspartate + ATP + L-Glutamine + H2O -> AMP + L-Asparagine + L-Glutamate + H+ + Diphosphate  (cytosol)
   Genes: CHCC4895_ID_23_11

6. Asparagine synthetase, EC 6.3.1.1
   L-Aspartate + ATP + Ammonium -> AMP + L-Asparagine + H+ + Diphosphate  (cytosol)
   Genes: CHCC4895_ID_3_6

Genes: CHCC4895_ID_5_203, CHCC4895_ID_5_116, CHCC4895_ID_5_201, CHCC4895_ID_23_11, CHCC4895_ID_3_6, CHCC4895_ID_22_26, CHCC4895_ID_36_4